One subsystem of . (ModelSEED/MicrobiomeNotebooks), a genome-scale metabolic model of Mitsuokella multacida DSM 20544: 4 reactions and 3 genes.
The model file names no subsystems; reactions are grouped by the subsystem or pathway that their identifiers have in BiGG, VMH, KEGG or MetaCyc, so a group may be only a fragment of its pathway.

1. carbonate hydro-lyase (carbon-dioxide-forming), EC 4.2.1.1
   H+ + H2CO3 <=> H2O + CO2  (cytosol)
   Genes: JACGKO_06330

2. ammonia:NAD+ oxidoreductase, EC 1.7.1.10, 1.7.99.1
   H2O + NAD + NH3 <=> NADH + 2 H+ + Hydroxylamine  (cytosol)
   Genes: JACGKO_10640

3. Ammonia:ferredoxin oxidoreductase, EC 1.7.7.1
   8 H+ + Nitrite + 6 Reducedferredoxin => 2 H2O + NH3 + 6 Oxidizedferredoxin  (cytosol)
   Genes: JACGKO_06505

4. carbamate hydro-lyase, EC 3.5.1.110, 4.2.1.104
   2 H+ + Carbamate => CO2 + NH3  (cytosol)

Subsystem: Nitrogen metabolism